Polyketide sugar unit biosynthesis - Pseudomonas syringae pv. tagetis
KEGG pathway psyi00523
Organism: Pseudomonas syringae pv. tagetis (Prokaryotes > Bacteria > other Gammaproteobacteria > Pseudomonas)
Genes are placed on KEGG's reference pathway by orthology. The organism may not use every step.
Class: Metabolism > Metabolism of terpenoids and polyketides

## dTDP-L-Rha biosynthesis, Glc-1P => dTDP-L-Rha (module M00793, complete in this genome)
1. D-Glucose 1-phosphate => dTDP-glucose. dTTP + D-Glucose 1-phosphate <=> Diphosphate + dTDP-glucose (R02328, EC 2.7.7.24). Catalysed by glucose-1-phosphate thymidylyltransferase: rfbA (MME58_04560).
2. dTDP-glucose => dTDP-4-oxo-6-deoxy-D-glucose. dTDP-glucose <=> dTDP-4-oxo-6-deoxy-D-glucose + H2O (R06513, EC 4.2.1.46). Catalysed by dTDP-glucose 4,6-dehydratase: rfbB (MME58_04570), rfbB (MME58_25240).
3. dTDP-4-oxo-6-deoxy-D-glucose <=> dTDP-4-dehydro-beta-L-rhamnose (R06514, EC 5.1.3.13). Catalysed by dTDP-4-dehydrorhamnose 3,5-epimerase: rfbC (MME58_25245).
4. dTDP-4-dehydro-beta-L-rhamnose => dTDP-L-rhamnose. dTDP-L-rhamnose + NADP+ <=> dTDP-4-dehydro-beta-L-rhamnose + NADPH + H+ (R02777, EC 1.1.1.133). Catalysed by dTDP-4-dehydrorhamnose reductase: rfbD (MME58_04565), MME58_22970.

## Compounds on the reference map, across all species
D-Glucose 1-phosphate; dTDP-4-dehydro-beta-L-rhamnose; dTDP-glucose; dTDP-6-deoxy-beta-L-talose; dTDP-L-rhamnose; dTDP-4-amino-4,6-dideoxy-D-glucose; dTDP-D-glucuronate; dTDP-3,4-dioxo-2,6-dideoxy-D-glucose; dTDP-D-fucose; dTDP-4-dimethylamino-4,6-dideoxy-5-C-methyl-D-allose; dTDP-4-oxo-5-C-methyl-L-rhamnose; dTDP-4-amino-4,6-dideoxy-5-C-methyl-D-allose; dTDP-4-oxo-6-deoxy-D-glucose; dTDP-3-oxo-6-deoxy-D-glucose; dTDP-3-oxo-4,6-dideoxy-D-glucose; dTDP-3-amino-3,4,6-trideoxy-D-glucose; dTDP-D-desosamine; dTDP-6-deoxy-D-allose; dTDP-3-methyl-4-oxo-2,6-dideoxy-L-allose; dTDP-L-mycarose; Maltol; dTDP-L-megosamine; dTDP-L-olivose; dTDP-L-oleandrose; dTDP-4-oxo-2,6-dideoxy-D-glucose; dTDP-3-amino-3,6-dideoxy-D-glucose; dTDP-4-oxo-6-deoxy-D-allose; dTDP-4-oxo-2,6-dideoxy-L-mannose; dTDP-4-oxo-2,6-dideoxy-D-allose; dTDP-D-mycaminose; dTDP-3-amino-2,3,6-trideoxy-4-keto-D-glucose; dTDP-5-dimethyl-L-lyxose; dTDP-3-oxo-2,6-dideoxy-D-glucose; dTDP-2,6-dideoxy-D-kanosamine; dTDP-D-angolosamine; dTDP-4-oxo-2,3,6-trideoxy-D-glucose; dTDP-4-amino-2,3,4,6-tetradeoxy-D-glucose; dTDP-D-forosamine; dTDP-3-methyl-4-oxo-2,6-dideoxy-D-glucose; dTDP-3-amino-3,6-dideoxy-alpha-D-galactopyranose; dTDP-3-dimethylamino-3,6-dideoxy-alpha-D-galactopyranose; dTDP-3-dehydro-6-deoxy-alpha-D-galactopyranose; dTDP-3-acetamido-3,6-dideoxy-alpha-D-galactopyranose; dTDP-alpha-D-fucofuranose; dTDP-3-O-methyl-4-oxo-2,6-dideoxy-L-mannose; dTDP-3-N,N-dimethylamino-2,3,6-trideoxy-4-keto-D-glucose; dTDP-3-N,N-dimethylamino-4-oxo-2,3,6-trideoxy-L-allose; dTDP-4-hydroxyamino-4,6-dideoxy-alpha-D-glucose; dTDP-4-deoxy-4-thio-alpha-D-digitoxose; dTDP-3-O-methyl-beta-L-rhamnose; dTDP-4-oxo-alpha-D-xylose; dTDP-4-oxo-2-deoxy-alpha-D-pentos-2-ene; dTDP-4-oxo-2-deoxy-beta-L-xylose; dTDP-4-amino-2,4-dideoxy-beta-L-xylose; dTDP-4-methylamino-2,4-dideoxy-beta-L-xylose; dTDP-4-ethylamino-3-O-methyl-2,4-dideoxy-L-threo-pentopyranose; dTDP-3-methyl-4-oxo-alpha-D-ribopyranose; dTDP-madurosamine

## Modules complete in this genome
- dTDP-L-Rha biosynthesis, Glc-1P => dTDP-L-Rha (M00793)

## Related pathways
- Novobiocin biosynthesis; Amino sugar and nucleotide sugar metabolism; Streptomycin biosynthesis
